One subsystem of DF (cumbof/muODE), a genome-scale metabolic model of an organism or community that the file does not name: 3 reactions and 2 genes.

1. Formate:tetrahydrofolate ligase (ADP-forming), EC 6.3.4.3
   ATP + Formate + Tetrahydrofolate → Phosphate + ADP + 10-Formyltetrahydrofolate  (cytosol)
   Genes: CP102279_1_2642

2. 5,10-Methenyltetrahydrofolate 5-hydrolase(decyclizing), EC 3.5.4.9
   H2O + 5-10-Methenyltetrahydrofolate ⇌ H+ + 10-Formyltetrahydrofolate  (cytosol)
   Genes: CP102279_1_1948

3. 5,10-methylenetetrahydrofolate:NADP+ oxidoreductase, EC 1.5.1.5
   NADP + 5-10-Methylenetetrahydrofolate ⇌ NADPH + 5-10-Methenyltetrahydrofolate  (cytosol)
   Genes: CP102279_1_1948

Genes: CP102279_1_2642, CP102279_1_1948

Subsystem: LWP-GS